C_beijerinckii_13821 (DriesClose/Validation-PaRMMoSaHN): UDP-N-acetyl-D-glucosamine biosynthesis I
Organism: an organism or community that the file does not name
9 reactions and 5 genes.

1. D-glucose-6-phosphate aldose-ketose-isomerase (rxn00558_c0), EC 5.3.1.9
   D-glucose-6-phosphate <=> D-fructose-6-phosphate  (cytosol)
   Genes: EGBHEG_08375 or EGBHEG_23370

2. L-glutamine:D-fructose-6-phosphate isomerase (deaminating) (rxn00555_c0), EC 2.6.1.16, 5.3.1.19
   L-Glutamine + D-fructose-6-phosphate <=> L-Glutamate + D-Glucosamine phosphate  (cytosol)
   Genes: EGBHEG_23840

3. L-glutamine:D-fructose-6-phosphate isomerase (deaminating) (rxn15064_c0), EC 2.6.1.16, 5.3.1.19
   L-Glutamine + 6-O-phosphonato-beta-D-fructofuranose <=> L-Glutamate + D-Glucosamine phosphate  (cytosol)
   Genes: EGBHEG_23840

4. D-Glucosamine 1-phosphate 1,6-phosphomutase (rxn01485_c0), EC 5.4.2.10
   D-Glucosamine1-phosphate <=> D-Glucosamine phosphate  (cytosol)
   Genes: EGBHEG_23970

5. beta-D-Glucose 6-phosphate ketol-isomerase (rxn02380_c0), EC 5.3.1.9
   beta-D-Glucose 6-phosphate <=> D-fructose-6-phosphate  (cytosol)
   Genes: EGBHEG_08375 or EGBHEG_23370

6. alpha-D-Glucose 6-phosphate ketol-isomerase (rxn01977_c0), EC 5.3.1.9
   D-glucose-6-phosphate <=> beta-D-Glucose 6-phosphate  (cytosol)
   Genes: EGBHEG_08375 or EGBHEG_23370

7. Acetyl-CoA:D-glucosamine-1-phosphate N-acetyltransferase (rxn03638_c0), EC 2.3.1.157
   Acetyl-CoA + D-Glucosamine1-phosphate => H+ + CoA + N-Acetyl-D-glucosamine1-phosphate  (cytosol)
   Genes: EGBHEG_22745

8. UTP:N-acetyl-alpha-D-glucosamine-1-phosphate uridylyltransferase (rxn00293_c0), EC 2.7.7.23
   UTP + N-Acetyl-D-glucosamine1-phosphate <=> PPi + UDP-N-acetylglucosamine  (cytosol)
   Genes: EGBHEG_22745

9. alpha-D-Glucose 6-phosphate ketol-isomerase (rxn15364_c0), EC 5.3.1.9
   6-O-phosphonato-alpha-D-glucopyranose <=> 6-O-phosphonato-beta-D-fructofuranose  (cytosol)
   Genes: EGBHEG_08375 or EGBHEG_23370